# Cardiolipin Biosynthesis CL(a-15:0/17:0/a-21:0/a-25:0) (SMP0665053)

Organism: Rattus norvegicus
Category: Metabolite Pathway / Metabolic
Propagated by homology from SMP0224541

## Summary
Cardiolipin (CL) is an important component of the inner mitochondrial membrane where it constitutes about 20% of the total lipid composition. It is essential for the optimal function of numerous enzymes that are involved in mitochondrial energy metabolism (Wikipedia). Cardiolipin biosynthesis occurs mainly in the mitochondria, but there also exists an alternative synthesis route for CDP-diacylglycerol that takes place in the endoplasmic reticulum. This second route may supplement this pathway. All membrane-localized enzymes are coloured dark green in the image. First, dihydroxyacetone phosphate (or glycerone phosphate) from glycolysis is used by the cytosolic enzyme glycerol-3-phosphate dehydrogenase [NAD(+)] to synthesize sn-glycerol 3-phosphate. Second, the mitochondrial outer membrane enzyme glycerol-3-phosphate acyltransferase esterifies an acyl-group to the sn-1 position of sn-glycerol 3-phosphate to form 1-acyl-sn-glycerol 3-phosphate (lysophosphatidic acid or LPA). Third, the enzyme 1-acyl-sn-glycerol-3-phosphate acyltransferase converts LPA into phosphatidic acid (PA or 1,2-diacyl-sn-glycerol 3-phosphate) by esterifying an acyl-group to the sn-2 position of the glycerol backbone. PA is then transferred to the inner mitochondrial membrane to continue cardiolipin synthesis. Fourth, magnesium-dependent phosphatidate cytidylyltransferase catalyzes the conversion of PA into CDP-diacylglycerol. Fifth, CDP-diacylglycerol--glycerol-3-phosphate 3-phosphatidyltransferase synthesizes phosphatidylglycerophosphate (PGP). Sixth, phosphatidylglycerophosphatase and protein-tyrosine phosphatase dephosphorylates PGP to form phosphatidylglycerol (PG). Last, cardiolipin synthase catalyzes the synthesis of cardiolipin by transferring a phosphatidyl group from a second CDP-diacylglycerol to PG. It requires a divalent metal cation cofactor.

## References
PMID 15057822, PMID 22673903, PMID 15489334, PMID 15632090